Lactobacillus reuteri lpuph (Tjmoutinho/Lactobacillus): Valine, leucine and isoleucine degradation
Organism: Limosilactobacillus reuteri subsp. murium
6 reactions and 2 genes.
The model file names no subsystems; reactions are grouped by the subsystem or pathway that their identifiers have in BiGG, VMH, KEGG or MetaCyc, so a group may be only a fragment of its pathway.

- NAD + 2-methyl-3-hydroxy-butyryl-CoA <=> NADH + H+ + 2-Methylacetoacetyl-CoA in the cytosol. (2S,3S)-3-hydroxy-2-methylbutanoyl-CoA:NAD+ oxidoreductase (EC 1.1.1.178, 1.1.1.35), encoded by 863368_._3_._peg_._599 or 863368_._3_._peg_._599.
- Acetyl-CoA + Propionyl-CoA <=> CoA + 2-Methylacetoacetyl-CoA in the cytosol. acetyl-CoA:propanoyl-CoA 2-C-acetyltransferase (EC 2.3.1.16, 2.3.1.9), encoded by 863368_._3_._peg_._1239.
- 2-methyl-3-hydroxy-butyryl-CoA => H2O + Tiglyl-CoA in the cytosol. (2S,3S)-3-Hydroxy-2-methylbutanoyl-CoA hydro-liase (EC 4.2.1.17), no gene assigned.
- 2-Oxoglutarate + L-Isoleucine => L-Glutamate + 3MOP in the cytosol. L-Isoleucine:2-oxoglutarate aminotransferase (EC 2.6.1.42), no gene assigned.
- HMG-CoA => H2O + 3-Methylglutaconyl-CoA in the cytosol. (S)-3-Hydroxy-3-methylglutaryl-CoA hydro-lyase (trans-3-methylglutaconyl-CoA-forming) (EC 4.2.1.18), no gene assigned.
- ADP + Phosphate + H+ + 3-Methylglutaconyl-CoA => ATP + H2CO3 + Dimethylacryloyl-CoA in the cytosol. 3-Methylcrotonoyl-CoA:carbon-dioxide ligase (ADP-forming) (EC 6.4.1.4), no gene assigned.